Folate Metabolism in an organism or community that the file does not name
Subsystem of Milne2011 - Genome-scale metabolic network of Clostridium beijerinckii (iCB925) (PhysiCelldFBA/PhysiCelldFBA), a genome-scale metabolic model of an organism or community that the file does not name. It holds 8 reactions and 6 genes.
The model file names no subsystems; reactions are grouped by the subsystem or pathway that their identifiers have in BiGG, VMH, KEGG or MetaCyc, so a group may be only a fragment of its pathway.

1. FTHFL
   atp + for + thf <-> 10fthf + adp + pi  (cytoplasm)
   Genes: Cbei_0101

2. Methenyltetrahydrofolate cyclohydrolase, EC 1.5.1.15, 3.5.4.9
   h2o + methf <-> 10fthf + h  (cytoplasm)
   Genes: Cbei_1702 or Cbei_0101

3. Glycolaldehyde dehydrogenase, EC 1.2.1.21
   gcald + h2o + nad <-> glyclt + 2 h + nadh  (cytoplasm)
   Genes: Cbei_4936

4. 2-amino-4-hydroxy-6-hydroxymethyldihydropteridine diphosphokinase
   2ahhmp + atp -> 2ahhmd + amp + h  (cytoplasm)
   Genes: Cbei_0207

5. Dihydropteroate synthase, EC 2.5.1.15
   2ahhmd + 4abz -> dhpt + ppi  (cytoplasm)
   Genes: Cbei_0206

6. Methylenetetrahydrofolate dehydrogenase (NADP), EC 1.5.1.5
   methf + nadph -> mlthf + nadp  (cytoplasm)
   Genes: Cbei_1702

7. 5,10-methylenetetrahydrofolate reductase (NADH), EC 1.5.1.20
   2 h + mlthf + nadh -> 5mthf + nad  (cytoplasm)
   Genes: Cbei_1828

8. 5 10 methylenetetrahydrofolatereductase  NADPH, EC 1.5.1.20
   2 h + mlthf + nadph -> 5mthf + nadp  (cytoplasm)
   Genes: Cbei_1828

Genes: Cbei_0206, Cbei_0101, Cbei_4936, Cbei_0207, Cbei_1702, Cbei_1828